A KEGG organism pathway
Organism: Zymomonas mobilis subsp. mobilis NRRL B-12526 (Prokaryotes > Bacteria > Alphaproteobacteria > Zymomonas)
Genes are placed on KEGG's reference pathway by orthology. The organism may not use every step.

[Reaction sequence 1 (genes listed for only part of it)]
(1) CO2 + D-Ribulose 1,5-bisphosphate => 3-Phospho-D-glycerate. Reaction R00024. No gene is listed for this step.
(2) 3-Phospho-D-glycerate => 3-Phospho-D-glyceroyl phosphate. ATP + 3-Phospho-D-glycerate <=> ADP + 3-Phospho-D-glyceroyl phosphate (R01512, EC 2.7.2.3). Catalysed by phosphoglycerate kinase: pgk (A254_01058).
(3) 3-Phospho-D-glyceroyl phosphate => D-Glyceraldehyde 3-phosphate. D-Glyceraldehyde 3-phosphate + Orthophosphate + NAD+ <=> 3-Phospho-D-glyceroyl phosphate + NADH + H+ (R01061, EC 1.2.1.12). Catalysed by glyceraldehyde 3-phosphate dehydrogenase (phosphorylating): gap (A254_01059).
(4) D-Glyceraldehyde 3-phosphate <=> Glycerone phosphate (R01015, EC 5.3.1.1). Catalysed by triosephosphate isomerase (TIM): tpiA (A254_00806).
(5) D-Glyceraldehyde 3-phosphate + Glycerone phosphate => D-Fructose 1,6-bisphosphate. D-Fructose 1,6-bisphosphate <=> Glycerone phosphate + D-Glyceraldehyde 3-phosphate (R01068, EC 4.1.2.13). Catalysed by fructose-bisphosphate aldolase, class II: fba (A254_01782); fructose-bisphosphate aldolase, class I: fbaB (A254_01057).
(6) D-Fructose 1,6-bisphosphate => D-Fructose 6-phosphate. D-Fructose 1,6-bisphosphate + H2O <=> D-Fructose 6-phosphate + Orthophosphate (R00762, EC 3.1.3.11). Catalysed by fructose-1,6-bisphosphatase II / sedoheptulose-1,7-bisphosphatase: glpX (A254_00791).
(7) D-Fructose 6-phosphate + D-Glyceraldehyde 3-phosphate <=> D-Erythrose 4-phosphate + D-Xylulose 5-phosphate (R01067, EC 2.2.1.1). Catalysed by transketolase: tktA (A254_01060).
(8) D-Erythrose 4-phosphate + Glycerone phosphate => Sedoheptulose 1,7-bisphosphate. Sedoheptulose 1,7-bisphosphate <=> Glycerone phosphate + D-Erythrose 4-phosphate (R01829, EC 4.1.2.13). Catalysed by fructose-bisphosphate aldolase, class II: fba; fructose-bisphosphate aldolase, class I: fbaB.
(9) From the product of step 7: D-Erythrose 4-phosphate + D-Fructose 6-phosphate => Sedoheptulose 7-phosphate + D-Glyceraldehyde 3-phosphate. Reaction R08575. No gene is listed for this step.
(10) From the product of step 8: Sedoheptulose 1,7-bisphosphate => Sedoheptulose 7-phosphate. Sedoheptulose 1,7-bisphosphate + H2O <=> Sedoheptulose 7-phosphate + Orthophosphate (R01845, EC 3.1.3.11, 3.1.3.37). Catalysed by fructose-1,6-bisphosphatase II / sedoheptulose-1,7-bisphosphatase: glpX.
(11) Sedoheptulose 7-phosphate + D-Glyceraldehyde 3-phosphate <=> D-Ribose 5-phosphate + D-Xylulose 5-phosphate (R01641, EC 2.2.1.1). Catalysed by transketolase: tktA.
(12) D-Ribose 5-phosphate <=> D-Ribulose 5-phosphate (R01056, EC 5.3.1.6). Catalysed by ribose 5-phosphate isomerase B: rpiB (A254_00134).
(13) From the product of step 11: D-Xylulose 5-phosphate => D-Ribulose 5-phosphate. D-Ribulose 5-phosphate <=> D-Xylulose 5-phosphate (R01529, EC 5.1.3.1). Catalysed by ribulose-phosphate 3-epimerase: rpe (A254_01188).
(14) D-Ribulose 5-phosphate => D-Ribulose 1,5-bisphosphate. Reaction R01523. No gene is listed for this step.

[Further reactions]
  Phosphoenolpyruvate => Oxaloacetate. Orthophosphate + Oxaloacetate <=> H2O + Phosphoenolpyruvate + CO2 (R00345, EC 4.1.1.31). Catalysed by phosphoenolpyruvate carboxylase: ppc (A254_01649).

Name of this pathway: Carbon fixation in photosynthetic organisms - Zymomonas mobilis subsp. mobilis NRRL B-12526
KEGG pathway zmr00710
Class: Metabolism > Energy metabolism
